Pan_Lac_Representatives-Multi (Chrats-Melkonian/mi_cheese), a genome-scale metabolic model of an organism or community that the file does not name: subsystems with one or two reactions

- UDP-N-acetylmuramoyl-L-alanyl-D-glutamate [C_c] + ATP [C_c] + L-Lysine [C_c] => Phosphate [cytosol] + UDP-N-acetylmuramoyl-L-alanyl-D-glutamyl-L-lysine [C_c] + ADP [C_c] + 2 H+ [C_c]. UDP N acetylmuramoyl L alanyl D glutamate lysine synthetase alpha glutamate, encoded by OG458_CHCC4433_01865 or OG480_CHCC3370_00001.
Subsystem: Cplx Carb

- DTDP 6 deoxy L mannose [C_c] + NADP+ [cytosol] <=> NADPH [cytosol] + H+ [C_c] + DTDP-4-dehydro-6-deoxy-L-mannose [C_c]. DTDP 4 dehydrorhamnose reductase, encoded by OG1302_CHCC10675_01621.
- H2O [C_c] + N-Acetyl-D-glucosamine 6-phosphate [cytosol] <=> Acetate [C_c] + D-Glucosamine 6-phosphate [cytosol]. N-acetylglucosamine-6-phosphate deacetylase (reversible) (EC 3.5.1.25), encoded by OG5397_CHCC3053_01105.
Subsystem: Carbohydrate Metabolism

- CO2 [cytosol] + Ammonium [cytosol] + ATP [C_c] => Carbamoyl phosphate [C_c] + ADP [C_c] + 2 H+ [C_c]. Carbamate kinase (EC 2.7.2.2), encoded by OG5713_CHCC3053_02505 or unknown gene.
- L-Glutamine [C_c] + 2-Oxoglutarate [cytosol] + H+ [C_c] + NADH [cytosol] => 2 L-Glutamate [C_c] + NAD+ [cytosol]. glutamate synthase (NADH2) (EC 1.4.1.14), encoded by OG459_CHCC2289_01794 and (unknown gene or OG378_CHCC3370_01956).
Subsystem: Nitrogen Metabolism

- 4-Aminobutanoate [cytosol] + L-Glutamate [C_e] <=> L-Glutamate [C_c] + 4-Aminobutanoate [C_e]. 4-aminobutyrate/glutamate antiport, encoded by OG1455_llmg_1178.
Subsystem: Putative Transporters

- 2-Oxoglutarate [cytosol] + L-Aspartate [C_c] <=> L-Glutamate [C_c] + Oxaloacetate [cytosol]. Aspartate transaminase (EC 2.6.1.1), encoded by OG528_CHCC6052_02342.
Subsystem: Alanine and aspartate metabolism

- NAD+ [cytosol] + R R 2 3 Butanediol [C_c] <=> R Acetoin [C_c] + H+ [C_c] + NADH [cytosol]. R R  butanediol dehydrogenase (EC 1.1.1.4), encoded by OG3101_CHCC4421_02293.
- Phosphate [cytosol] + ADP [C_c] + 4 H+ [C_e] <=> H2O [C_c] + ATP [C_c] + 3 H+ [C_c]. ATP synthase (four protons for one ATP) (EC 3.6.3.14), encoded by unknown gene and OG8146_CHCC3053_01311.
Subsystem: Central Metabolism

- 2-Oxoglutarate [cytosol] + L-Valine [C_c] <=> L-Glutamate [C_c] + 3-Methyl-2-oxobutanoate [C_c]. Valine transaminase (EC 2.6.1.42, 2.6.1.6), encoded by OG579_CHCC12001_01602.
- 2-Oxoglutarate [cytosol] + L-Isoleucine [C_c] <=> L-Glutamate [C_c] + (S)-3-Methyl-2-oxopentanoate [C_c]. Isoleucine transaminase (EC 2.6.1.42), encoded by OG579_CHCC12001_01602.
Subsystem: Valine leucine and isoleucine metabolism

- Indolepyruvate [C_c] + H+ [C_c] <=> CO2 [cytosol] + Indole-3-acetaldehyde [C_c]. Indole-3-pyruvate decarboxylase (EC 4.1.1.74), encoded by OG5080_CHCC6086_01565.
Subsystem: Glycolysis/Gluconeogenesis

- H2O + Lactose-6-phosphate => D-Glucose + D-Galactose 6-phosphate in the C_c. _6-phospho-beta-galactosidase (EC 3.2.1.85), encoded by OG1458_CHCC11806_01924.
- D-Galactose 6-phosphate <=> D-Tagatose 6-phosphate in the C_c. galactose-6-phosphate isomerase (EC 5.3.1.26), encoded by OG1498_CHCC11547_01819 and OG1542_CHCC2289_02387.
Subsystem: Galactose metabolism

- Glycerol + ATP => Glycerol 3-phosphate + H+ + ADP in the C_c. glycerol kinase (reversible) (EC 2.7.1.30), encoded by OG450_CHCC12076_00415.
Subsystem: Glycerolipid Metabolism

- H2O [C_c] + ADPribose [C_c] => alpha-D-Ribose 5-phosphate [cytosol] + 2 H+ [C_c] + AMP [C_c]. ADPribose diphosphatase (EC 3.6.1.13), encoded by OG835_CHCC10675_00149.
- Peroxyaminoacrylate [C_c] + NADH [cytosol] => H2O [C_c] + NAD+ [cytosol] + 3-Aminoacrylate [C_c]. Peroxyaminoacrylate reductase, encoded by OG953_CHCC4421_00408.
Subsystem: Nucleotide Salvage Pathway

- TRNA(Val) + L-Valine + ATP => Diphosphate + L-Valyl-tRNA(Val) + H+ + AMP in the C_c. Valyl tRNA synthetase, encoded by OG120_CHCC3053_01342.
Subsystem: amino acid metabolism

- Spermidine [C_e] + H2O [C_c] + ATP [C_c] => Phosphate [cytosol] + Spermidine [cytosol] + ADP [C_c] + H+ [C_c]. Spermidine transport via ABC system (EC 3.6.3.31), encoded by OG500_CHCC11877_02217 and OG699_CHCC3027_01157 and OG708_CHCC3370_00516 and OG566_CHCC10675_01720.
- Phosphoenolpyruvate [cytosol] + Galactitol [C_e] => Pyruvate [cytosol] + Galactitol 1-phosphate [C_c]. Galactitol transport via PEP:Pyr PTS, encoded by OG1006_CHCC12088_01370 and OG428_CHCC4433_00432.
Subsystem: Transport Extracellular

- H2O [C_c] + L-Cysteine [C_c] => Pyruvate [cytosol] + Hydrogen sulfide [C_c] + Ammonium [cytosol]. Cysteine Desulfhydrase (EC 4.4.1.1, 4.4.1.28, 4.4.1.8), encoded by OG543_CHCC3370_01694.
- H2O [C_c] + L-Cystathionine [cytosol] => Pyruvate [cytosol] + L-Homocysteine [cytosol] + Ammonium [cytosol]. Cystathionine b-lyase (EC 4.4.1.8), encoded by OG543_CHCC3370_01694.
Subsystem: Cysteine Metabolism

- H2O [C_c] + L-Alanine [C_c] + NAD+ [cytosol] => Pyruvate [cytosol] + Ammonium [cytosol] + H+ [C_c] + NADH [cytosol]. L-alanine dehydrogenase (EC 1.4.1.1), encoded by OG5458_CHCC3053_05703 or unknown gene.
Subsystem: Energy Metabolism

- 2-Oxoglutarate [cytosol] + L-Alanine [cytosol] <=> L-Glutamate [C_c] + Pyruvate [cytosol]. L-alanine transaminase (EC 2.6.1.2), encoded by unknown gene or OG1283_CHCC12087_00695.
Subsystem: Alanine and Aspartate Metabolism

- D-Glucose 6-phosphate [C_c] <=> D-Fructose 6-phosphate [cytosol]. Glucose-6-phosphate isomerase (EC 5.3.1.9), encoded by OG183_CHCC3053_01284.
Subsystem: GlycolysisGluconeogenesis